Cardiolipin Biosynthesis CL(22:5(4Z,7Z,10Z,13Z,16Z)/18:1(11Z)/22:5(4Z,7Z,10Z,13Z,16Z)/18:2(9Z,12Z)) (SMP0029893, PW030770)

Organism: Homo sapiens
Category: Metabolic

Summary:
Cardiolipin (CL) is an important component of the inner mitochondrial membrane where it constitutes about 20% of the total lipid composition. It is essential for the optimal function of numerous enzymes that are involved in mitochondrial energy metabolism. (Wikipedia) Cardiolipin biosynthesis occurs mainly in the mitochondria, but there also exists an alternative synthesis route for CDP-diacylglycerol that takes place in the endoplasmic reticulum. This second route may supplement this pathway. All membrane-localized enzymes are coloured dark green in the image. First, dihydroxyacetone phosphate (or glycerone phosphate) from glycolysis is used by the cytosolic enzyme glycerol-3-phosphate dehydrogenase [NAD(+)] to synthesize sn-glycerol 3-phosphate. Second, the mitochondrial outer membrane enzyme glycerol-3-phosphate acyltransferase esterifies an acyl-group to the sn-1 position of sn-glycerol 3-phosphate to form 1-acyl-sn-glycerol 3-phosphate (lysophosphatidic acid or LPA). Third, the enzyme 1-acyl-sn-glycerol-3-phosphate acyltransferase converts LPA into phosphatidic acid (PA or 1,2-diacyl-sn-glycerol 3-phosphate) by esterifying an acyl-group to the sn-2 position of the glycerol backbone. PA is then transferred to the inner mitochondrial membrane to continue cardiolipin synthesis. Fourth, magnesium-dependent phosphatidate cytidylyltransferase catalyzes the conversion of PA into CDP-diacylglycerol. Fifth, CDP-diacylglycerol--glycerol-3-phosphate 3-phosphatidyltransferase synthesizes phosphatidylglycerophosphate (PGP). Sixth, phosphatidylglycerophosphatase and protein-tyrosine phosphatase dephosphorylates PGP to form phosphatidylglycerol (PG). Last, cardiolipin synthase catalyzes the synthesis of cardiolipin by transferring a phosphatidyl group from a second CDP-diacylglycerol to PG. It requires a divalent metal cation cofactor.

Steps:
1. NADH + Dihydroxyacetone phosphate + Hydrogen Ion => NAD + Glycerol 3-phosphate; enzyme: Glycerol-3-phosphate dehydrogenase [NAD(+)], cytoplasmic (GPD1)
2. Osbondoyl-CoA + Glycerol 3-phosphate => Coenzyme A + LPA(22:5(4Z,7Z,10Z,13Z,16Z)/0:0); enzyme: Glycerol-3-phosphate acyltransferase 1, mitochondrial (GPAM)
3. LPA(22:5(4Z,7Z,10Z,13Z,16Z)/0:0) + cis-Vaccenoyl-CoA => Coenzyme A + PA(22:5(4Z,7Z,10Z,13Z,16Z)/18:1(11Z)); enzyme: 1-acyl-sn-glycerol-3-phosphate acyltransferase epsilon (AGPAT5)
4. Cytidine triphosphate + PA(22:5(4Z,7Z,10Z,13Z,16Z)/18:1(11Z)) => CDP-DG(22:5(4Z,7Z,10Z,13Z,16Z)/18:1(11Z)) + Pyrophosphate; enzyme: Phosphatidate cytidylyltransferase 2 (CDS2); EC 2.7.7.41
5. CDP-DG(22:5(4Z,7Z,10Z,13Z,16Z)/18:1(11Z)) + Glycerol 3-phosphate => Cytidine monophosphate + PGP(22:5(4Z,7Z,10Z,13Z,16Z)/18:1(11Z)); enzyme: CDP-diacylglycerol--glycerol-3-phosphate 3-phosphatidyltransferase, mitochondrial (PGS1); EC 2.7.8.5
6. Water + PGP(22:5(4Z,7Z,10Z,13Z,16Z)/18:1(11Z)) => PG(22:5(4Z,7Z,10Z,13Z,16Z)/18:1(11Z)) + Phosphate; enzyme: Phosphatidylglycerophosphatase and protein-tyrosine phosphatase 1 (PTPMT1)
7. CDP-DG(22:5(4Z,7Z,10Z,13Z,16Z)/18:2(9Z,12Z)) + PG(22:5(4Z,7Z,10Z,13Z,16Z)/18:1(11Z)) => Cytidine monophosphate + CL(22:5(4Z,7Z,10Z,13Z,16Z)/18:1(11Z)/22:5(4Z,7Z,10Z,13Z,16Z)/18:2(9Z,12Z)); enzyme: Cardiolipin synthase (CRLS1)

Linked pathways:
Glycolysis via Dihydroxyacetone phosphate

Proteins:
Phosphatidate cytidylyltransferase 2 (CDS2, O95674); Cardiolipin synthase (CRLS1, Q9UJA2); CDP-diacylglycerol--glycerol-3-phosphate 3-phosphatidyltransferase, mitochondrial (PGS1, Q32NB8); Glycerol-3-phosphate acyltransferase 1, mitochondrial (GPAM, Q9HCL2); Glycerol-3-phosphate dehydrogenase [NAD(+)], cytoplasmic (GPD1, P21695); Phosphatidylglycerophosphatase and protein-tyrosine phosphatase 1 (PTPMT1, Q8WUK0); 1-acyl-sn-glycerol-3-phosphate acyltransferase epsilon (AGPAT5, Q9NUQ2)

Metabolites:
CDP-DG(22:5(4Z,7Z,10Z,13Z,16Z)/18:1(11Z)); CDP-DG(22:5(4Z,7Z,10Z,13Z,16Z)/18:2(9Z,12Z)); CL(22:5(4Z,7Z,10Z,13Z,16Z)/18:1(11Z)/22:5(4Z,7Z,10Z,13Z,16Z)/18:2(9Z,12Z)); Coenzyme A; Cytidine monophosphate; Cytidine triphosphate; Dihydroxyacetone phosphate; Glycerol 3-phosphate; Hydrogen Ion; LPA(22:5(4Z,7Z,10Z,13Z,16Z)/0:0); NAD; NADH; Osbondoyl-CoA; PA(22:5(4Z,7Z,10Z,13Z,16Z)/18:1(11Z)); PG(22:5(4Z,7Z,10Z,13Z,16Z)/18:1(11Z)); PGP(22:5(4Z,7Z,10Z,13Z,16Z)/18:1(11Z)); Phosphate; Pyrophosphate; Water; cis-Vaccenoyl-CoA

References:
PMID 16678169, PMID 21173190, PMID 22409430, PMID 18238778, PMID 16460752, PMID 24549054, PMID 7772607, PMID 14702039, PMID 17974005